Cardiolipin Biosynthesis CL(12:0/15:0/15:0/i-18:0) (SMP0264706)

Organism: Mus musculus
Category: Metabolite Pathway / Metabolic

Summary
Cardiolipin (CL) is an important component of the inner mitochondrial membrane where it constitutes about 20% of the total lipid composition. It is essential for the optimal function of numerous enzymes that are involved in mitochondrial energy metabolism (Wikipedia). Cardiolipin biosynthesis occurs mainly in the mitochondria, but there also exists an alternative synthesis route for CDP-diacylglycerol that takes place in the endoplasmic reticulum. This second route may supplement this pathway. All membrane-localized enzymes are coloured dark green in the image. First, dihydroxyacetone phosphate (or glycerone phosphate) from glycolysis is used by the cytosolic enzyme glycerol-3-phosphate dehydrogenase [NAD(+)] to synthesize sn-glycerol 3-phosphate. Second, the mitochondrial outer membrane enzyme glycerol-3-phosphate acyltransferase esterifies an acyl-group to the sn-1 position of sn-glycerol 3-phosphate to form 1-acyl-sn-glycerol 3-phosphate (lysophosphatidic acid or LPA). Third, the enzyme 1-acyl-sn-glycerol-3-phosphate acyltransferase converts LPA into phosphatidic acid (PA or 1,2-diacyl-sn-glycerol 3-phosphate) by esterifying an acyl-group to the sn-2 position of the glycerol backbone. PA is then transferred to the inner mitochondrial membrane to continue cardiolipin synthesis. Fourth, magnesium-dependent phosphatidate cytidylyltransferase catalyzes the conversion of PA into CDP-diacylglycerol. Fifth, CDP-diacylglycerol--glycerol-3-phosphate 3-phosphatidyltransferase synthesizes phosphatidylglycerophosphate (PGP). Sixth, phosphatidylglycerophosphatase and protein-tyrosine phosphatase dephosphorylates PGP to form phosphatidylglycerol (PG). Last, cardiolipin synthase catalyzes the synthesis of cardiolipin by transferring a phosphatidyl group from a second CDP-diacylglycerol to PG. It requires a divalent metal cation cofactor.

References
PMID 3027100, PMID 3755721, PMID 3015943, PMID 1721057, PMID 16682971, PMID 16141072